One subsystem of wMC1 (hongzhonglu/digital_cell_course), a genome-scale metabolic model of Saccharomyces cerevisiae S288C: 3 reactions and 3 genes.
The model file names no subsystems; reactions are grouped by the subsystem or pathway that their identifiers have in BiGG, VMH, KEGG or MetaCyc, so a group may be only a fragment of its pathway.

1. beta-1,4 mannosyltransferase (No1)
   GDP-alpha-D-mannose + N,N'-diacetylchitobiosyldiphosphodolichol + 3.91788e-06 prot_P16661 → beta-D-mannosyldiacetylchitobiosyldiphosphodolichol + GDP  (cytoplasm)
   Genes: ALG1 [YBR110W]

2. dolichol kinase (No1)
   CTP + dolichol + 1.38889e-05 prot_P20048 → CDP + dolichyl phosphate + H+  (cytoplasm)
   Genes: SEC59 [YMR013C]

3. dolichyl-phosphate D-mannosyltransferase (No1)
   dolichyl phosphate [cytoplasm] + GDP-alpha-D-mannose [cytoplasm] + 3.91788e-06 prot_P14020 [cytoplasm] → dolichyl D-mannosyl phosphate [endoplasmic reticulum] + GDP [cytoplasm]
   Genes: DPM1 [YPR183W]

Subsystem: N-Glycan biosynthesis